One subsystem of SRR9205822.asm1 (Gibbons-Lab/2021_microbiome_course_data), a genome-scale metabolic model of an organism or community that the file does not name: 3 reactions and 4 genes.
The model file names no subsystems; reactions are grouped by the subsystem or pathway that their identifiers have in BiGG, VMH, KEGG or MetaCyc, so a group may be only a fragment of its pathway.

1. Anthranilate synthase 2, EC 4.1.3.27
   Chorismate + Ammonium → Anthranilate + H2O + H+ + Pyruvate  (cytosol)
   Genes: k141_9_255 or k141_9_256 or (k141_9_255 and k141_9_256)
   KEGG R00985; MetaNetX MNXR95844

2. L-Arogenate hydro-lyase, EC 4.2.1.51, 4.2.1.91
   L-Arogenate → CO2 + H2O + L-Phenylalanine  (cytosol)
   Genes: k141_54_15
   Rhea 12536, 12537; KEGG R00691; MetaNetX MNXR95958

3. Quinate dehydrogenase  NADP
   NADP+ + Quinate ⇌ 3-Dehydroquinate + H+ + NADPH  (cytosol)
   Genes: k141_68_105

Subsystem: Phenylalanine, tyrosine and tryptophan biosynthesis